A KEGG organism pathway
Organism: Thalassotalea sp. HSM 43 (Prokaryotes > Bacteria > other Gammaproteobacteria > Thalassotalea)
Genes are placed on KEGG's reference pathway by orthology. The organism may not use every step.

Reaction sequence 1
1. ADP => dADP. dADP + Thioredoxin disulfide + H2O <=> Thioredoxin + ADP (R02017, EC 1.17.4.1). Catalysed by ribonucleoside-diphosphate reductase alpha chain: nrdA (E2K93_15880); ribonucleoside-diphosphate reductase beta chain: nrdB (E2K93_15870).
2. dADP <=> dATP. ATP + dADP <=> ADP + dATP (R01137, EC 2.7.4.6). Catalysed by nucleoside-diphosphate kinase: E2K93_11555.
3. New starting compound: GDP => dGDP. dGDP + Thioredoxin disulfide + H2O <=> GDP + Thioredoxin (R02019, EC 1.17.4.1). Catalysed by ribonucleoside-diphosphate reductase alpha chain: nrdA; ribonucleoside-diphosphate reductase beta chain: nrdB.
4. dGDP <=> dGTP. ATP + dGDP <=> ADP + dGTP (R01857, EC 2.7.4.6). Catalysed by nucleoside-diphosphate kinase: E2K93_11555.
5. New starting compound: CDP => dCDP. dCDP + Thioredoxin disulfide + H2O <=> Thioredoxin + CDP (R02024, EC 1.17.4.1). Catalysed by ribonucleoside-diphosphate reductase alpha chain: nrdA; ribonucleoside-diphosphate reductase beta chain: nrdB.
6. dCDP <=> dCTP. ATP + dCDP <=> ADP + dCTP (R02326, EC 2.7.4.6). Catalysed by nucleoside-diphosphate kinase: E2K93_11555.
7. New starting compound: UDP <=> dUDP. dUDP + Thioredoxin disulfide + H2O <=> Thioredoxin + UDP (R02018, EC 1.17.4.1). Catalysed by ribonucleoside-diphosphate reductase alpha chain: nrdA; ribonucleoside-diphosphate reductase beta chain: nrdB.
8. dUDP <=> dUTP. ATP + dUDP <=> ADP + dUTP (R02331, EC 2.7.4.6). Catalysed by nucleoside-diphosphate kinase: E2K93_11555.

Reaction sequence 2
1. IMP => Xanthosine 5'-phosphate. IMP + NAD+ + H2O <=> Xanthosine 5'-phosphate + NADH + H+ (R01130, EC 1.1.1.205). Catalysed by IMP dehydrogenase: guaB (E2K93_11715).
2. Xanthosine 5'-phosphate => GMP. ATP + Xanthosine 5'-phosphate + Ammonia <=> AMP + Diphosphate + GMP (R01230, EC 6.3.5.2). Catalysed by GMP synthase (glutamine-hydrolysing): guaA (E2K93_11720). Alternatively: ATP + Xanthosine 5'-phosphate + L-Glutamine + H2O <=> AMP + Diphosphate + GMP + L-Glutamate (R01231, EC 6.3.5.2). Catalysed by GMP synthase (glutamine-hydrolysing): guaA.
3. GMP <=> GDP. ATP + GMP <=> ADP + GDP (R00332, EC 2.7.4.8). Catalysed by guanylate kinase: E2K93_06945.
4. GDP <=> GTP. ATP + GDP <=> ADP + GTP (R00330, EC 2.7.4.6). Catalysed by nucleoside-diphosphate kinase: E2K93_11555.

Reaction sequence 3
1. UMP <=> UDP. ATP + UMP <=> ADP + UDP (R00158, EC 2.7.4.22). Catalysed by uridylate kinase: pyrH (E2K93_14635).
2. UDP <=> UTP. ATP + UDP <=> ADP + UTP (R00156, EC 2.7.4.6). Catalysed by nucleoside-diphosphate kinase: E2K93_11555.
3. UTP => CTP. ATP + UTP + Ammonia <=> ADP + Orthophosphate + CTP (R00571, EC 6.3.4.2). Catalysed by CTP synthase: E2K93_12115. Alternatively: ATP + UTP + L-Glutamine + H2O <=> ADP + Orthophosphate + CTP + L-Glutamate (R00573, EC 6.3.4.2). Catalysed by CTP synthase: E2K93_12115.
4. CTP <=> CDP. ATP + CDP <=> ADP + CTP (R00570, EC 2.7.4.6). Catalysed by nucleoside-diphosphate kinase: E2K93_11555.

Reaction sequence 4
1. IMP => N6-(1,2-Dicarboxyethyl)-AMP. GTP + IMP + L-Aspartate <=> GDP + Orthophosphate + N6-(1,2-Dicarboxyethyl)-AMP (R01135, EC 6.3.4.4). Catalysed by adenylosuccinate synthase: E2K93_09780.
2. N6-(1,2-Dicarboxyethyl)-AMP => AMP. N6-(1,2-Dicarboxyethyl)-AMP <=> Fumarate + AMP (R01083, EC 4.3.2.2). Catalysed by adenylosuccinate lyase: purB (E2K93_16955).
3. AMP <=> ADP. ATP + AMP <=> 2 ADP (R00127, EC 2.7.4.3). Catalysed by adenylate kinase: E2K93_01275.
4. ADP <=> ATP. ATP + NDP <=> ADP + Nucleoside triphosphate (R00331, EC 2.7.4.6). Catalysed by nucleoside-diphosphate kinase: E2K93_11555.

Reaction sequence 5 (genes listed for only part of it)
1. UDP <=> dUDP. Reaction R02018 (nrdA, nrdB), as in step 7 of reaction sequence 1.
2. dUDP <=> dUTP. Reaction R02331 (E2K93_11555), as in step 8 of reaction sequence 1.
3. dUTP => dUMP. Reaction R02100. No gene is listed for this step.
4. dUMP => dTMP. dUMP + 5,10-Methylenetetrahydrofolate <=> Dihydrofolate + dTMP (R02101, EC 2.1.1.45). Catalysed by thymidylate synthase: E2K93_03120.
5. dTMP => dTDP. ATP + dTMP <=> ADP + dTDP (R02094, EC 2.7.4.9). Catalysed by dTMP kinase: E2K93_16145.
6. dTDP <=> dTTP. ATP + dTDP <=> ADP + dTTP (R02093, EC 2.7.4.6). Catalysed by nucleoside-diphosphate kinase: E2K93_11555.

Reaction sequence 6 (genes listed for only part of it)
1. AMP => IMP. Reaction R00181. No gene is listed for this step.
2. IMP => Inosine. IMP + H2O <=> Inosine + Orthophosphate (R01126, EC 3.1.3.5, 3.1.3.-). Catalysed by 5'/3'-nucleotidase: surE (E2K93_12150); GMP/IMP 5'-nucleotidase: E2K93_06290.
3. From the substrate of step 1: AMP => Adenosine. AMP + H2O <=> Adenosine + Orthophosphate (R00183, EC 3.1.3.5). Catalysed by 5'/3'-nucleotidase: surE.
4. Adenosine => Inosine. Adenosine + H2O <=> Inosine + Ammonia (R01560, EC 3.5.4.4). Catalysed by adenosine deaminase: E2K93_16825; purine-nucleoside/S-methyl-5'-thioadenosine phosphorylase / adenosine deaminase: pgeF (E2K93_13195).
5. Inosine <=> Hypoxanthine. Inosine + Orthophosphate <=> Hypoxanthine + alpha-D-Ribose 1-phosphate (R01863, EC 2.4.2.1). Catalysed by purine-nucleoside phosphorylase: deoD (E2K93_16820); purine-nucleoside/S-methyl-5'-thioadenosine phosphorylase / adenosine deaminase: pgeF.
6. Hypoxanthine => Xanthine. Reaction R01768 or R01769. No gene is listed for this step.
7. Xanthine => Urate. Reaction R02103 or R02107. No gene is listed for this step.

Reaction sequence 7 (genes listed for only part of it)
1. GMP => Guanosine. GMP + H2O <=> Guanosine + Orthophosphate (R01227, EC 3.1.3.5, 3.1.3.-). Catalysed by 5'/3'-nucleotidase: surE; GMP/IMP 5'-nucleotidase: E2K93_06290.
2. Guanosine <=> Guanine. Guanosine + Orthophosphate <=> Guanine + alpha-D-Ribose 1-phosphate (R02147, EC 2.4.2.1). Catalysed by purine-nucleoside phosphorylase: deoD; purine-nucleoside/S-methyl-5'-thioadenosine phosphorylase / adenosine deaminase: pgeF.
3. Guanine => Xanthine. Reaction R01676. No gene is listed for this step.
4. Xanthine => Urate. Reaction R02103 or R02107. No gene is listed for this step.

Further reactions
* AMP => Adenine. AMP + H2O <=> Adenine + D-Ribose 5-phosphate (R00182, EC 3.2.2.4). Catalysed by pyrimidine/purine-5'-nucleotide nucleosidase: E2K93_01925.
* Adenine <=> AMP. AMP + Diphosphate <=> Adenine + 5-Phospho-alpha-D-ribose 1-diphosphate (R00190, EC 2.4.2.7). Catalysed by adenine phosphoribosyltransferase: E2K93_01325.
* Hypoxanthine => IMP. IMP + Diphosphate <=> Hypoxanthine + 5-Phospho-alpha-D-ribose 1-diphosphate (R01132, EC 2.4.2.8). Catalysed by hypoxanthine phosphoribosyltransferase: hpt (E2K93_08890).
* dGTP => Deoxyguanosine. dGTP + H2O <=> Deoxyguanosine + Triphosphate (R01856, EC 3.1.5.1). Catalysed by dGTPase: E2K93_15775.
* dGMP => Deoxyguanosine. dGMP + H2O <=> Deoxyguanosine + Orthophosphate (R01968, EC 3.1.3.5, 3.1.3.89). Catalysed by 5'/3'-nucleotidase: surE; 5'-deoxynucleotidase: E2K93_15530.
* Deoxyguanosine <=> Guanine. Deoxyguanosine + Orthophosphate <=> Guanine + 2-Deoxy-D-ribose 1-phosphate (R01969, EC 2.4.2.1). Catalysed by purine-nucleoside phosphorylase: deoD.
* Guanine => GMP. GMP + Diphosphate <=> Guanine + 5-Phospho-alpha-D-ribose 1-diphosphate (R01229, EC 2.4.2.8). Catalysed by hypoxanthine phosphoribosyltransferase: hpt.
* dGMP <=> dGDP. ATP + dGMP <=> ADP + dGDP (R02090, EC 2.7.4.8). Catalysed by guanylate kinase: E2K93_06945.
* CMP => Cytosine. CMP + H2O <=> Cytosine + D-Ribose 5-phosphate (R00510, EC 3.2.2.10). Catalysed by pyrimidine/purine-5'-nucleotide nucleosidase: E2K93_01925.
* Uracil => UMP. UMP + Diphosphate <=> Uracil + 5-Phospho-alpha-D-ribose 1-diphosphate (R00966, EC 2.4.2.9). Catalysed by uracil phosphoribosyltransferase: upp (E2K93_01075).
* UMP => Uridine. UMP + H2O <=> Uridine + Orthophosphate (R00963, EC 3.1.3.5). Catalysed by 5'/3'-nucleotidase: surE.
* Uridine => UMP. ATP + Uridine <=> ADP + UMP (R00964, EC 2.7.1.48). Catalysed by uridine kinase: E2K93_16810.
* UMP => Uracil. UMP + H2O <=> Uracil + D-Ribose 5-phosphate (R12955, EC 3.2.2.10). Catalysed by pyrimidine/purine-5'-nucleotide nucleosidase: E2K93_01925.
* Uridine => UMP. GTP + Uridine <=> GDP + UMP (R00968, EC 2.7.1.48). Catalysed by uridine kinase: E2K93_16810.
* Uridine <=> Uracil. Uridine + Orthophosphate <=> Uracil + alpha-D-Ribose 1-phosphate (R01876, EC 2.4.2.3). Catalysed by uridine phosphorylase: E2K93_16840.
* CMP => Cytidine. CMP + H2O <=> Cytidine + Orthophosphate (R00511, EC 3.1.3.5). Catalysed by 5'/3'-nucleotidase: surE.
* Cytidine => CMP. ATP + Cytidine <=> ADP + CMP (R00513, EC 2.7.1.48). Catalysed by uridine kinase: E2K93_16810.
* CMP <=> CDP. ATP + CMP <=> ADP + CDP (R00512, EC 2.7.4.25). Catalysed by CMP/dCMP kinase: E2K93_16030.
* Cytidine => CMP. GTP + Cytidine <=> GDP + CMP (R00517, EC 2.7.1.48). Catalysed by uridine kinase: E2K93_16810.
* Cytidine => Uridine. Cytidine + H2O <=> Uridine + Ammonia (R01878, EC 3.5.4.5). Catalysed by cytidine deaminase: E2K93_07935.
* dUMP => dUDP. ATP + dUMP <=> ADP + dUDP (R02098, EC 2.7.4.9). Catalysed by dTMP kinase: E2K93_16145.
* dUMP => Deoxyuridine. dUMP + H2O <=> Deoxyuridine + Orthophosphate (R02102, EC 3.1.3.5, 3.1.3.89). Catalysed by 5'/3'-nucleotidase: surE; 5'-deoxynucleotidase: E2K93_15530.
* Deoxyuridine => dUMP. ATP + Deoxyuridine <=> ADP + dUMP (R02099, EC 2.7.1.21). Catalysed by thymidine kinase: E2K93_16795.
* dCMP => Deoxycytidine. dCMP + H2O <=> Deoxycytidine + Orthophosphate (R01664, EC 3.1.3.5, 3.1.3.89). Catalysed by 5'/3'-nucleotidase: surE; 5'-deoxynucleotidase: E2K93_15530.
* dCMP <=> dCDP. ATP + dCMP <=> ADP + dCDP (R01665, EC 2.7.4.25). Catalysed by CMP/dCMP kinase: E2K93_16030.
* Deoxycytidine => Deoxyuridine. Deoxycytidine + H2O <=> Deoxyuridine + Ammonia (R02485, EC 3.5.4.5). Catalysed by cytidine deaminase: E2K93_07935.
* dCTP => dUTP. dCTP + H2O <=> dUTP + Ammonia (R02325, EC 3.5.4.13). Catalysed by dCTP deaminase: E2K93_15395.
* dTMP => Thymidine. dTMP + H2O <=> Thymidine + Orthophosphate (R01569, EC 3.1.3.5, 3.1.3.89). Catalysed by 5'/3'-nucleotidase: surE; 5'-deoxynucleotidase: E2K93_15530.
* Thymidine => dTMP. ATP + Thymidine <=> ADP + dTMP (R01567, EC 2.7.1.21). Catalysed by thymidine kinase: E2K93_16795.
* dTMP => Thymine. dTMP + H2O <=> Thymine + 2-Deoxy-D-ribose 1-phosphate (R12956, EC 3.2.2.10). Catalysed by pyrimidine/purine-5'-nucleotide nucleosidase: E2K93_01925.
* Thymidine <=> Thymine. Thymidine + Orthophosphate <=> Thymine + 2-Deoxy-D-ribose 1-phosphate (R01570, EC 2.4.2.4). Catalysed by thymidine phosphorylase: deoA (E2K93_07930).
* dTTP => dTMP. dTTP + H2O <=> dTMP + Diphosphate (R11323, EC 3.6.1.9, 3.6.1.-). Catalysed by nucleoside triphosphate diphosphatase: mazG (E2K93_12100); nucleoside triphosphate pyrophosphatase: E2K93_10380.
* Adenosine <=> Adenine. Adenosine + Orthophosphate <=> Adenine + alpha-D-Ribose 1-phosphate (R01561, EC 2.4.2.1). Catalysed by purine-nucleoside phosphorylase: deoD; purine-nucleoside/S-methyl-5'-thioadenosine phosphorylase / adenosine deaminase: pgeF.
* Xanthine => Xanthosine 5'-phosphate. Xanthosine 5'-phosphate + Diphosphate <=> Xanthine + 5-Phospho-alpha-D-ribose 1-diphosphate (R02142, EC 2.4.2.8). Catalysed by hypoxanthine phosphoribosyltransferase: hpt.
* Xanthosine 5'-phosphate => Xanthosine. Xanthosine 5'-phosphate + H2O <=> Xanthosine + Orthophosphate (R02719, EC 3.1.3.5). Catalysed by 5'/3'-nucleotidase: surE.
* Xanthosine <=> Xanthine. Xanthosine + Orthophosphate <=> Xanthine + alpha-D-Ribose 1-phosphate (R02297, EC 2.4.2.1). Catalysed by purine-nucleoside phosphorylase: deoD.
* ATP => AMP. ATP + H2O <=> AMP + Diphosphate (R00087, EC 3.6.1.9). Catalysed by nucleoside triphosphate diphosphatase: mazG.
* GTP => GMP. GTP + H2O <=> GMP + Diphosphate (R00426, EC 3.6.1.9). Catalysed by nucleoside triphosphate diphosphatase: mazG.
* UTP => UMP. UTP + H2O <=> UMP + Diphosphate (R00662, EC 3.6.1.9, 3.6.1.-). Catalysed by nucleoside triphosphate diphosphatase: mazG; nucleoside triphosphate pyrophosphatase: E2K93_10380; UTP pyrophosphatase: E2K93_03565.
* CTP => CMP. CTP + H2O <=> CMP + Diphosphate (R00515, EC 3.6.1.9, 3.6.1.-). Catalysed by nucleoside triphosphate diphosphatase: mazG; nucleoside triphosphate pyrophosphatase: E2K93_10380.
* XTP => Xanthosine 5'-phosphate. XTP + H2O <=> Xanthosine 5'-phosphate + Diphosphate (R02720, EC 3.6.1.66). Catalysed by XTP/dITP diphosphohydrolase: E2K93_11950.
* dIDP <=> dITP. ATP + dIDP <=> ADP + dITP (R03530, EC 2.7.4.6). Catalysed by nucleoside-diphosphate kinase: E2K93_11555.
* dITP => 2'-Deoxyinosine 5'-phosphate. dITP + H2O <=> 2'-Deoxyinosine 5'-phosphate + Diphosphate (R03531, EC 3.6.1.66). Catalysed by XTP/dITP diphosphohydrolase: E2K93_11950.
* 2'-Deoxyinosine 5'-phosphate => Deoxyinosine. 2'-Deoxyinosine 5'-phosphate + H2O <=> Deoxyinosine + Orthophosphate (R12958, EC 3.1.3.5, 3.1.3.89). Catalysed by 5'/3'-nucleotidase: surE; 5'-deoxynucleotidase: E2K93_15530.
* Deoxyinosine <=> Hypoxanthine. Deoxyinosine + Orthophosphate <=> Hypoxanthine + 2-Deoxy-D-ribose 1-phosphate (R02748, EC 2.4.2.1). Catalysed by purine-nucleoside phosphorylase: deoD.
* IDP <=> ITP. ATP + IDP <=> ADP + ITP (R00722, EC 2.7.4.6). Catalysed by nucleoside-diphosphate kinase: E2K93_11555.
* dAMP <=> dADP. ATP + dAMP <=> ADP + dADP (R01547, EC 2.7.4.3). Catalysed by adenylate kinase: E2K93_01275.
* dAMP => Deoxyadenosine. dAMP + H2O <=> Deoxyadenosine + Orthophosphate (R02088, EC 3.1.3.5, 3.1.3.89). Catalysed by 5'/3'-nucleotidase: surE; 5'-deoxynucleotidase: E2K93_15530.
* Deoxyadenosine => Deoxyinosine. Deoxyadenosine + H2O <=> Deoxyinosine + Ammonia (R02556, EC 3.5.4.4). Catalysed by adenosine deaminase: E2K93_16825.
* Deoxyadenosine <=> Adenine. Deoxyadenosine + Orthophosphate <=> Adenine + 2-Deoxy-D-ribose 1-phosphate (R02557, EC 2.4.2.1). Catalysed by purine-nucleoside phosphorylase: deoD.

This pathway is Nucleotide metabolism - Thalassotalea sp. HSM 43.
KEGG pathway tht01232
Class: Pathway map

Modules complete in this genome
* Adenine ribonucleotide biosynthesis, IMP => ADP,ATP (M00049)
* Guanine ribonucleotide biosynthesis, IMP => GDP,GTP (M00050)
* Pyrimidine ribonucleotide biosynthesis, UMP => UDP/UTP,CDP/CTP (M00052)
* Deoxyribonucleotide biosynthesis, ADP/GDP/CDP/UDP => dATP/dGTP/dCTP/dUTP (M00053)
